1496.2355.PATRIC.KEGGprot.bhi (csbl/cdifficile_diet_interactions): Phenylalanine, tyrosine and tryptophan biosynthesis
Organism: an organism or community that the file does not name
15 reactions and 23 genes.
The model file names no subsystems; reactions are grouped by the subsystem or pathway that their identifiers have in BiGG, VMH, KEGG or MetaCyc, so a group may be only a fragment of its pathway.
The model names genes by KEGG entries, such as cdf:CD630_18320. These are probably homologs, not this organism's own genes.

1. Dahpsyn-Rxn.N (rxn38069_c), EC 2.5.1.54, 4.1.2.15
   H2O + Phosphoenolpyruvate + D-Erythrose4-phosphate → DAHP + Phosphate  (cytosol)
   Genes: cdf:CD630_18320 or cdf:CD630_14530

2. 3-Dehydroquinate-Synthase-Rxn.D (rxn32559_c), EC 4.2.3.4
   DAHP → 5-Dehydroquinate + Phosphate  (cytosol)
   Genes: cdf:CD630_18330

3. 3-DEHYDROQUINATE-DEHYDRATASE-RXN (rxn30580_c), EC 4.2.1.10
   5-Dehydroquinate ⇌ H2O + 3-Dehydroshikimate  (cytosol)
   Genes: cdf:CD630_22170

4. Shikimate 5-Dehydrogenase (rxn27110_c), EC 1.1.1.25, 1.1.1.282
   NADP + Shikimate ⇌ 3-Dehydroshikimate + NADPH + H+  (cytosol)
   Genes: fpla:A4U99_01790 or cdf:CD630_27080 or cdf:CD630_18370 or ptp:RCA23_c30470

5. L-arogenate:2-oxoglutarate aminotransferase (rxn37694_c), EC 2.6.1.57, 2.6.1.78
   Pretyrosine + Oxaloacetate ⇌ Prephenate + L-Aspartate  (cytosol)
   Genes: mdv:C5Q96_00430 or cdf:CD630_23820

6. Prephenate Dehydratase (rxn33346_c), EC 4.2.1.51, 4.2.1.91
   H+ + Prephenate → H2O + CO2 + Phenylpyruvate  (cytosol)
   Genes: cdf:CD630_18360 or bbay:A4V04_08065 or alq:C7Y71_000395 or fva:FV113G1_16900 or ful:C4N20_13790 or lne:FZC33_18180

7. Prephenate Dehydrogenase (rxn33078_c), EC 1.3.1.12
   NAD + Prephenate → NADH + CO2 + p-hydroxyphenylpyruvate  (cytosol)
   Genes: cdf:CD630_18390

8. ATP:shikimate 3-phosphotransferase (rxn38710_c), EC 2.7.1.71
   Shikimate + ATP ⇌ 3-phosphoshikimate + ADP + H+  (cytosol)
   Genes: cdf:CD630_18380

9. 3-Phosphoshikimate 1-Carboxyvinyltransferase (rxn33166_c), EC 2.5.1.19
   Phosphoenolpyruvate + 3-phosphoshikimate → Phosphate + 5-O--1-Carboxyvinyl-3-phosphoshikimate  (cytosol)
   Genes: cdf:CD630_18340

10. Chorismate Synthase (rxn32460_c), EC 4.2.3.5
   5-O--1-Carboxyvinyl-3-phosphoshikimate → Phosphate + Chorismate  (cytosol)
   Genes: cdf:CD630_18350

11. ANS (rxn38043_c), EC 4.1.3.27
   L-Glutamine + Chorismate → Anthranilate + Pyruvate + L-Glutamate + H+  (cytosol)
   Genes: bba:Bd0234 or sen:SACE_5354

12. ANPRT (rxn38274_c), EC 2.4.2.18
   PRPP + Anthranilate → N-5-phosphoribosyl-anthranilate + PPi + H+  (cytosol)
   Genes: daa:AKL17_1428

13. Chorismate Pyruvate-Lyase (Amino-Accepting; Anthranilate-Forming) (rxn32242_c), EC 4.1.3.27
   NH3 + Chorismate → H2O + Pyruvate + H+ + Anthranilate  (cytosol)
   Genes: bba:Bd0234 or sen:SACE_5354

14. Chorismate Mutase (rxn33299_c), EC 5.4.99.5
   Chorismate → Prephenate  (cytosol)
   Genes: cdf:CD630_18360

15. L-Arogenate hydro-lyase (decarboxylating) (rxn19253_c), EC 4.2.1.51, 4.2.1.91
   H+ + Pretyrosine → H2O + CO2 + L-Phenylalanine  (cytosol)
   Genes: cdf:CD630_18360 or bbay:A4V04_08065 or alq:C7Y71_000395 or fva:FV113G1_16900 or ful:C4N20_13790 or lne:FZC33_18180

Genes: bba:Bd0234, sen:SACE_5354, cdf:CD630_18320, cdf:CD630_14530, daa:AKL17_1428, mdv:C5Q96_00430, cdf:CD630_23820, cdf:CD630_18350, cdf:CD630_18380, cdf:CD630_18340, fpla:A4U99_01790, cdf:CD630_27080, cdf:CD630_18370, ptp:RCA23_c30470, cdf:CD630_18360, bbay:A4V04_08065, alq:C7Y71_000395, fva:FV113G1_16900, ful:C4N20_13790, lne:FZC33_18180, cdf:CD630_18390, cdf:CD630_18330, cdf:CD630_22170